One subsystem of 671267.0 (lanl/friendlyNets), a genome-scale metabolic model of Phocaeicola sartorii: 3 reactions and 3 genes.
The model file names no subsystems; reactions are grouped by the subsystem or pathway that their identifiers have in BiGG, VMH, KEGG or MetaCyc, so a group may be only a fragment of its pathway.

1. carbonate hydro-lyase (carbon-dioxide-forming), EC 4.2.1.1
   H+ + H2CO3 <=> H2O + CO2  (cytosol)
   Genes: EOS09093.1

2. ammonia:NAD+ oxidoreductase, EC 1.7.1.10, 1.7.99.1
   H2O + NAD + NH3 <=> Hydroxylamine + NADH + 2 H+  (cytosol)
   Genes: EOS13915.1 or EOS16590.1

3. carbamate hydro-lyase, EC 3.5.1.110, 4.2.1.104
   Carbamate + 2 H+ => CO2 + NH3  (cytosol)

Subsystem: Nitrogen metabolism